AGORA2 Streptococcus agalactiae FSL S3 003: Geraniol degradation
Organism: Streptococcus agalactiae FSL S3 003
3 reactions and 5 genes.

- Water + Nicotinamide adenine dinucleotide + trans-Citral <=> Geranic acid + 2 proton + Nicotinamide adenine dinucleotide - reduced in the cytosol. geranial:NAD+ oxidoreductase, encoded by SAG0048_RS120265 or WP_000542446.1.
- 3-Hydroxy-5-methylhex-4-enoyl-CoA + Nicotinamide adenine dinucleotide <=> 5-Methyl-3-oxo-4-hexenoyl-CoA + proton + Nicotinamide adenine dinucleotide - reduced in the cytosol. 3-hydroxy-5-methylhex-4-enoyl-CoA:NAD+ oxidoreductase, encoded by SAG0048_RS112325.
- 3-Hydroxy-3-(4-methylpent-3-en-1-yl)glutaryl-CoA <=> 7-Methyl-3-oxo-6-octenoyl-CoA + Acetate in the cytosol. 3-hydroxy-3-(4-methylpent-3-en-1-yl)glutaryl-CoA acetate-lyase, encoded by WP_000654092.1 or SAG0048_RS117510.